Path2Models BMID000000142006: Carbon fixation in photosynthetic organisms
Organism: Bifidobacterium animalis subsp. lactis BLC1
15 reactions and 11 genes.
The model assigns no subsystems; reactions are grouped by the KEGG pathway of their KEGG reaction, so a group may be only a fragment of its pathway. Arrows are two-way because the pipeline did not curate directions.

1. D-fructose-1,6-bisphosphate D-glyceraldehyde-3-phosphate-lyase (glycerone-phosphate-forming), EC 4.1.2.13
   D-fructofuranose 1,6-bisphosphate(4-) <=> D-glyceraldehyde 3-phosphate + glycerone phosphate  (intracellular)
   Genes: BLC1_0119

2. D-glyceraldehyde-3-phosphate:NAD+ oxidoreductase (phosphorylating), EC 1.2.1.12, 1.2.1.13, 1.2.1.59
   H(+) + NADH(2-) + 3-phosphonato-D-glyceroyl phosphate(4-) <=> D-glyceraldehyde 3-phosphate + NAD(+) + phosphate  (intracellular)
   Genes: BLC1_1122

3. D-glyceraldehyde-3-phosphate aldose-ketose-isomerase, EC 5.3.1.1
   glycerone phosphate <=> D-glyceraldehyde 3-phosphate  (intracellular)
   Genes: BLC1_0809

4. Sedoheptulose-7-phosphate:D-glyceraldehyde-3-phosphate glycolaldehyde transferase, EC 2.2.1.1
   sedoheptulose 7-phosphate(2-) + D-glyceraldehyde 3-phosphate <=> D-xylulose 5-phosphate(2-) + D-ribose 5-phosphate  (intracellular)
   Genes: BLC1_0801

5. D-ribose-5-phosphate aldose-ketose-isomerase, EC 5.3.1.20, 5.3.1.6
   D-ribulose 5-phosphate(2-) <=> D-ribose 5-phosphate  (intracellular)
   Genes: BLC1_0402

6. D-Ribulose-5-phosphate 3-epimerase, EC 5.1.3.1
   D-xylulose 5-phosphate(2-) <=> D-ribulose 5-phosphate(2-)  (intracellular)
   Genes: BLC1_0756

7. D-Fructose 6-phosphate:D-glyceraldehyde-3-phosphate glycolaldehyde transferase, EC 2.2.1.1
   D-xylulose 5-phosphate(2-) + D-erythrose 4-phosphate(2-) <=> D-glyceraldehyde 3-phosphate + beta-D-fructofuranose 6-phosphate(2-)  (intracellular)
   Genes: BLC1_0801

8. D-glyceraldehyde-3-phosphate:NADP+ oxidoreductase (phosphorylating), EC 1.2.1.13, 1.2.1.59
   H(+) + 3-phosphonato-D-glyceroyl phosphate(4-) + NADPH <=> NADP(+) + D-glyceraldehyde 3-phosphate + phosphate  (intracellular)
   Genes: BLC1_1122

9. D-fructose-6-phosphate D-erythrose-4-phosphate-lyase (adding phosphate; acetyl-phosphate-forming), EC 4.1.2.22, 4.1.2.9
   H2O + D-erythrose 4-phosphate(2-) + acetyl phosphate(2-) <=> beta-D-fructofuranose 6-phosphate(2-) + phosphate  (intracellular)
   Genes: BLC1_0929

10. Sedoheptulose 1,7-bisphosphate D-glyceraldehyde-3-phosphate-lyase, EC 4.1.2.-, 4.1.2.13
   D-erythrose 4-phosphate(2-) + glycerone phosphate <=> sedoheptulose 1,7-bisphosphate(4-)  (intracellular)
   Genes: BLC1_0119

11. ATP:3-phospho-D-glycerate 1-phosphotransferase, EC 2.7.2.3
   3-phosphonato-D-glyceroyl phosphate(4-) + ADP <=> 3-phospho-D-glycerate + ATP  (intracellular)
   Genes: BLC1_0810

12. L-Alanine:2-oxoglutarate aminotransferase, EC 2.6.1.2
   pyruvate + L-glutamate <=> 2-oxoglutarate + L-alanine zwitterion  (intracellular)
   Genes: BLC1_0806 or BLC1_0246

13. L-Aspartate:2-oxoglutarate aminotransferase, EC 2.6.1.1
   oxaloacetate + L-glutamate <=> 2-oxoglutarate + L-aspartate(1-)  (intracellular)
   Genes: BLC1_0246 or BLC1_0806

14. phosphate:oxaloacetate carboxy-lyase (adding phosphate;phosphoenolpyruvate-forming), EC 4.1.1.31
   H(+) + oxaloacetate + phosphate <=> CO(2) + H2O + phosphoenolpyruvate  (intracellular)
   Genes: BLC1_0063

15. ATP:oxaloacetate carboxy-lyase (transphosphorylating;phosphoenolpyruvate-forming), EC 4.1.1.49
   CO(2) + ADP + phosphoenolpyruvate <=> ATP + oxaloacetate  (intracellular)
   Genes: BLC1_0063